One subsystem of model (segrelab/GEM-mit1002), a genome-scale metabolic model of an organism or community that the file does not name: 8 reactions and 8 genes.
The model file names no subsystems; reactions are grouped by the subsystem or pathway that their identifiers have in BiGG, VMH, KEGG or MetaCyc, so a group may be only a fragment of its pathway.

- L-Alanine + H+ + Pimeloyl-CoA → CoA + CO2 + 8-Amino-7-oxononanoate in the cytosol. 6-Carboxyhexanoyl-CoA:L-alanine C-carboxyhexanoyltransferase (decarboxylating) (EC 2.3.1.47), encoded by G_WP_049585903.1. Rhea 42291, 20715; KEGG R03210; MetaNetX MNXR95854.
- S-Adenosyl-L-methionine + 8-Amino-7-oxononanoate ⇌ 7-8-Diaminononanoate + S-Adenosyl-4-methylthio-2-oxobutanoate in the cytosol. S-Adenosyl-L-methionine:8-amino-7-oxononanoate aminotransferase (EC 2.6.1.62), encoded by bioA. Rhea 16864; KEGG R03231; MetaNetX MNXR95806.
- ATP + CO2 + 7-8-Diaminononanoate → ADP + Phosphate + 3 H+ + Dethiobiotin in the cytosol. 7,8-Diaminononanoate:carbon-dioxide cyclo-ligase (EC 6.3.3.3), encoded by bioD. Rhea 15806, 15808; KEGG R03182; MetaNetX MNXR97180.
- 2 S-Adenosyl-L-methionine + Dethiobiotin + 2Fe-2S + Reducedferredoxin + H+ → 2 L-Methionine + BIOT + 2 5'-Deoxyadenosine + Oxidizedferredoxin + 2 Fe2+ + H2S in the cytosol. biotin synthase (EC 2.8.1.6), encoded by bioB and (sufA or sufT).
- ATP + BIOT → PPi + Biotinyl-5-AMP in the cytosol. Biotin:CoA ligase (AMP-forming) (EC 6.3.4.11, 6.3.4.15, 6.2.1.11, 6.3.4.10, 6.3.4.9), encoded by G_WP_039222269.1. Rhea 31118; KEGG R01074; MetaNetX MNXR96208, MNXR138107.
- Biotinyl-5-AMP + Apo-[carboxylase] ⇌ AMP + H+ + Holo-[carboxylase] in the cytosol. Biotinyl-5'-AMP:apo-[carboxylase] ligase (AMP-forming) (EC 6.3.4.10, 6.3.4.11, 6.3.4.15, 6.3.4.9), encoded by G_WP_039222269.1. KEGG R05145; MetaNetX MNXR109352, MNXR142232.
- H2O + O-[S-(6-methoxycarbonylhexanoyl)pantetheine-4'-phosphoryl]-L-serine(1-) residue ⇌ Methanol + 7-Hydroxy-7-oxoheptanoyl-[acyl-carrier protein] + H+ in the cytosol. pimelyl-[acyl-carrier protein] methyl ester hydrolase (EC 3.1.1.85), encoded by bioH. Rhea 42703, 42701; KEGG R09725; MetaNetX MNXR103041.
- L-Alanine + H+ + 7-Hydroxy-7-oxoheptanoyl-[acyl-carrier protein] → CO2 + 8-Amino-7-oxononanoate + ACP in the cytosol. RXN-11484 (EC 2.3.1.47), encoded by G_WP_049585903.1. Rhea 42289; KEGG R10124; MetaNetX MNXR95855.

Subsystem: Biotin metabolism